Ether lipid metabolism in Escherichia coli O45:K1 (strain S88 / ExPEC)
Subsystem of Path2Models BMID000000141772, a genome-scale metabolic model of Escherichia coli O45:K1 (strain S88 / ExPEC). It holds 4 reactions and 1 gene.
The model assigns no subsystems; reactions are grouped by the KEGG pathway of their KEGG reaction, so a group may be only a fragment of its pathway. Arrows are two-way because the pipeline did not curate directions.

1. Plasmanylcholine 2-acylhydrolase (MNXR47457_i), EC 3.1.1.4
   1-alkyl-sn-glycero-3-phosphocholine + fatty acid anion <-> 2-acyl-1-alkyl-sn-glycero-3-phosphocholine + H2O  (intracellular)
   Genes: ECS88_4247

2. Acyl-CoA:1-alkyl-sn-glycero-3-phosphocholine O-acyltransferase (MNXR7814_i), EC 2.3.1.23, 2.3.1.63
   1-alkyl-sn-glycero-3-phosphocholine + acyl-CoA <-> CoA + 2-acyl-1-alkyl-sn-glycero-3-phosphocholine  (intracellular)
   Genes: ECS88_4247

3. Plasmenylethanolamine 2-acylhydrolase (MNXR36416_i), EC 3.1.1.4
   1-(alk-1-enyl)-sn-glycero-3-phosphoethanolamine + fatty acid anion <-> 1-(alk-1-enyl)-2-acyl-sn-glycero-3-phosphoethanolamine + H2O  (intracellular)
   Genes: ECS88_4247

4. Acyl-CoA:1-alkenylglycerophosphoethanolamine O-acyltransferase (MNXR26371_i), EC 2.3.1.121
   CoA + 1-(alk-1-enyl)-2-acyl-sn-glycero-3-phosphoethanolamine <-> acyl-CoA + 1-(alk-1-enyl)-sn-glycero-3-phosphoethanolamine  (intracellular)
   Genes: ECS88_4247